One subsystem of Lactobacillus_SEED_model (zimmmermann-kogadeeva-group/GEMsembler), a genome-scale metabolic model of an organism or community that the file does not name: 22 reactions and 44 genes.
The model file names no subsystems; reactions are grouped by the subsystem or pathway that their identifiers have in BiGG, VMH, KEGG or MetaCyc, so a group may be only a fragment of its pathway.

reaction | equation | compartment | EC | gene rule | PMID
ATP oxaloacetate carboxy lyase transphosphorylatingphosphoenolpyruvate forming | ATP + Oxaloacetate → ADP + CO2 + Phosphoenolpyruvate | cytosol_0 | 4.1.1.49 | WP_003643005.1 | -
ITP oxaloacetate carboxy lyase adding ITP phosphoenolpyruvate forming | Oxaloacetate + ITP ⇌ CO2 + Phosphoenolpyruvate + IDP | cytosol_0 | 4.1.1.32 | WP_024521523.1 | -
ATP pyruvate 2 O phosphotransferase | ATP + Pyruvate ⇌ ADP + Phosphoenolpyruvate + H+ | cytosol_0 | 2.7.1.40 | WP_003640603.1 | -
2 phospho D glycerate hydro lyase phosphoenolpyruvate forming | 2-Phospho-D-glycerate ⇌ H2O + Phosphoenolpyruvate | cytosol_0 | 4.2.1.11 | WP_003643976.1 or WP_011101591.1 | -
Salicin 6-phosphate glucohydrolase | H2O + Salicin-6P → beta-D-Glucose 6-phosphate + Saligenin | cytosol_0 | 3.2.1.86 | (WP_003642544.1 or WP_011101199.1 or WP_003642374.1 or WP_011101914.1 or WP_011102196.1 or WP_011101391.1 or WP_011102004.1 or WP_011102204.1 or WP_003642002.1 or WP_003642889.1) or (WP_011101914.1 or WP_011102196.1 or WP_003642544.1 or WP_011101199.1 or WP_003642374.1 or WP_011102004.1 or WP_011102204.1 or WP_003642002.1 or WP_003642889.1 or WP_011101391.1) | -
beta-D-Glucose 6-phosphate ketol-isomerase | beta-D-Glucose 6-phosphate ⇌ D-fructose-6-phosphate | cytosol_0 | 5.3.1.9 | WP_003642759.1 | -
ATP beta D glucose 6 phosphotransferase | ATP + beta-D-Glucose ⇌ ADP + H+ + beta-D-Glucose 6-phosphate | cytosol_0 | 2.7.1.1, 2.7.1.2 | WP_003644304.1 | -
alpha-D-Glucose 6-phosphate ketol-isomerase | D-glucose-6-phosphate ⇌ beta-D-Glucose 6-phosphate | cytosol_0 | 5.1.3.15, 5.3.1.9 | WP_003642759.1 | -
D-Glyceraldehyde-3-phosphate:NAD+ oxidoreductase(phosphorylating) | NAD + Phosphate + Glyceraldehyde3-phosphate ⇌ NADH + H+ + 1,3-Bisphospho-D-glycerate | cytosol_0 | 1.2.1.12, 1.2.1.59 | WP_003643974.1 | -
ATP:3-phospho-D-glycerate 1-phosphotransferase | ATP + 3-Phosphoglycerate ⇌ ADP + 1,3-Bisphospho-D-glycerate | cytosol_0 | 2.7.2.3 | WP_003641045.1 | -
GTP oxaloacetate carboxy lyase adding GTPphosphoenolpyruvate forming | Oxaloacetate + GTP → CO2 + GDP + Phosphoenolpyruvate | cytosol_0 | 4.1.1.32 | WP_024521523.1 | -
(S)-Lactate:NAD+ oxidoreductase | NAD + L-Lactate ⇌ NADH + Pyruvate + H+ | cytosol_0 | 1.1.1.27 | (WP_011100973.1 or WP_003644108.1 or WP_003641455.1 or WP_003642078.1 or WP_011101670.1 or WP_003644197.1) or (WP_011100973.1 or WP_003644108.1 or WP_003642078.1 or WP_003641455.1 or WP_003644197.1 or WP_011101670.1) | -
pyruvate thiamin diphosphate acetaldehydetransferase decarboxylating | Pyruvate + TPP + H+ → CO2 + 2-Hydroxyethyl-ThPP | cytosol_0 | 1.2.4.1, 2.2.1.6, 4.1.1.1 | WP_003644083.1 or (WP_011101672.1 and WP_003639044.1) | -
2-(alpha-Hydroxyethyl)thiamine diphosphate:lipoamide | Lipoamide + 2-Hydroxyethyl-ThPP ⇌ TPP + S-Acetyldihydrolipoamide | cytosol_0 | 1.2.4.1 | WP_003639044.1 and WP_011101672.1 | -
acetyl-CoA:enzyme N6-(dihydrolipoyl)lysine S-acetyltransferase | Acetyl-CoA + Dihydrolipoamide ⇌ CoA + S-Acetyldihydrolipoamide | cytosol_0 | 2.3.1.12 | WP_011101671.1 | -
D glyceraldehyde 3 phosphate aldose ketose isomerase | Glyceraldehyde3-phosphate ⇌ Glycerone-phosphate | cytosol_0 | 5.3.1.1 | WP_003643975.1 | -
Arbutin 6-phosphate glucohydrolase | H2O + Arbutin-6P → Quinol + beta-D-Glucose 6-phosphate | cytosol_0 | 3.2.1.86 | (WP_011101914.1 or WP_011102196.1 or WP_003642544.1 or WP_003642374.1 or WP_011101199.1 or WP_011102204.1 or WP_011102004.1 or WP_003642889.1 or WP_003642002.1 or WP_011101391.1) or (WP_011101199.1 or WP_003642374.1 or WP_003642544.1 or WP_011102196.1 or WP_011101914.1 or WP_011101391.1 or WP_003642002.1 or WP_003642889.1 or WP_011102004.1 or WP_011102204.1) | -
2-Phospho-D-glycerate 2,3-phosphomutase | 2-Phospho-D-glycerate ⇌ 3-Phosphoglycerate | cytosol_0 | 5.4.2.1, 5.4.2.11, 5.4.2.12 | WP_003640923.1 or WP_003642405.1 | -
Ethanol:NAD+ oxidoreductase | NAD + Ethanol ⇌ NADH + H+ + Acetaldehyde | cytosol_0 | 1.1.1.1, 1.1.1.71 | (WP_003643605.1 or WP_011100965.1 or WP_003642147.1 or WP_011101497.1 or WP_003642307.1) or (WP_003642307.1 or WP_011101497.1 or WP_003642147.1 or WP_003643605.1 or WP_011100965.1) | -
Acetaldehyde:NAD+ oxidoreductase | H2O + NAD + Acetaldehyde → NADH + Acetate + 2 H+ | cytosol_0 | 1.2.1.3, 1.2.1.5 | WP_011100858.1 | -
alpha-D-Glucose 1-phosphate 1,6-phosphomutase | Glucose-1-phosphate ⇌ D-glucose-6-phosphate | cytosol_0 | 5.4.2.2, 5.4.2.5 | WP_003646085.1 or (WP_003643642.1 or WP_003641651.1) | -
D glucose 1 epimerase | D-Glucose ⇌ beta-D-Glucose | cytosol_0 | 5.1.3.3 | WP_011101525.1 or WP_003643991.1 or WP_003643066.1 | -

Subsystem: Glycolysis / Gluconeogenesis